Pyruvate metabolism in an organism or community that the file does not name
Subsystem of SRR9275431.asm1 (Gibbons-Lab/2021_microbiome_course_data), a genome-scale metabolic model of an organism or community that the file does not name. It holds 19 reactions and 25 genes.
The model file names no subsystems; reactions are grouped by the subsystem or pathway that their identifiers have in BiGG, VMH, KEGG or MetaCyc, so a group may be only a fragment of its pathway.

1. AADb
   Acetate + ATP <=> Acetyl-adenylate + Diphosphate  (cytosol)
   Genes: k141_141_17 or k141_70_42

2. AADa
   Acetyl-adenylate + Coenzyme A <=> Acetyl-CoA + AMP  (cytosol)
   Genes: k141_141_17 or k141_70_42

3. Acetaldehyde dehydrogenase (acetylating) (ACALD), EC 1.2.1.10
   Acetaldehyde + Coenzyme A + Nicotinamide adenine dinucleotide <=> Acetyl-CoA + H+ + Nicotinamide adenine dinucleotide - reduced  (cytosol)
   Genes: k141_70_29

4. Phosphotransacetylase (PTAr), EC 2.3.1.8
   Acetyl-CoA + Phosphate <=> Acetyl phosphate + Coenzyme A  (cytosol)
   Genes: k141_47_20 or k141_70_110

5. Acetate kinase (ACKr), EC 2.7.2.1, 2.7.2.15
   Acetate + ATP <=> Acetyl phosphate + ADP  (cytosol)
   Genes: k141_129_182 or k141_70_109

6. Succinyl-CoA:acetate CoA transferase (SUCOAACTr), EC 2.8.3.18
   Acetate + Succinyl-CoA <=> Acetyl-CoA + Succinate  (cytosol)
   Genes: k141_124_34

7. 2-alpha-Hydroxyethylthiamine diphosphate lipoamide (ACLS_d)
   Hydroxy ethyl Thiamin diphosphate + Lipoamide <=> S-Acetyldihydrolipoamide + Thiamine diphosphate  (cytosol)
   Genes: k141_80_30

8. Acetyl-CoA synthetase (ACS), EC 6.2.1.1
   Acetate + ATP + Coenzyme A => Acetyl-CoA + AMP + Diphosphate  (cytosol)
   Genes: k141_141_17 or k141_70_42

9. Aldose reductase (acetol) (ALR3)
   Acetol cytosol + H+ + Nicotinamide adenine dinucleotide phosphate - reduced => (S)-Propane-1,2-diol + Nicotinamide adenine dinucleotide phosphate  (cytosol)
   Genes: k141_133_95

10. D-Lactaldehyde NAD+ oxidoreductase (glutathione-formylating) (LALDO)
   Reduced glutathione + D-Lactaldehyde + Nicotinamide adenine dinucleotide <=> H+ + (R)-S-Lactoylglutathione + Nicotinamide adenine dinucleotide - reduced  (cytosol)

11. D-lactate dehydrogenase (LDH_D), EC 1.1.1.28
   D-Lactate + Nicotinamide adenine dinucleotide <=> H+ + Nicotinamide adenine dinucleotide - reduced + Pyruvate  (cytosol)
   Genes: k141_17_272 or k141_23_35

12. Pyruvate formate lyase (PFL), EC 2.3.1.54
   Coenzyme A + Pyruvate => Acetyl-CoA + Formate  (cytosol)
   Genes: k141_31_10 or k141_33_96 or k141_33_97 or (k141_33_96 and k141_33_97)

13. Pyruvate flavodoxin oxidoreductase (PFOR), EC 1.2.7.-, 1.2.7.1
   Coenzyme A + Flavodoxin (oxidized) - obsolete + H+ + Pyruvate => Acetyl-CoA + CO2 + Flavodoxin (reduced) - obsolete  (cytosol)
   Genes: (k141_13_92 and k141_164_4) or (k141_164_4 and k141_80_31)

14. Pyruvate oxidase (PYROX_1)
   H+ + O2 + Phosphate + Pyruvate => Acetyl phosphate + CO2 + Hydrogen peroxide  (cytosol)
   Genes: k141_131_43

15. Sodium transport out via ABC system (NAabcO), EC 3.6.3.15, 3.6.3.7
   ATP [cytosol] + H2O [cytosol] + Sodium [cytosol] => ADP [cytosol] + H+ [cytosol] + Sodium [extracellular space] + Phosphate [cytosol]
   Genes: k141_138_2 or (k141_13_8 and k141_13_9)

16. Oxaloacetate decarboxylase (OAADC), EC 1.1.1.38, 1.1.1.40, 4.1.1.3
   H+ + Oxaloacetate => CO2 + Pyruvate  (cytosol)
   Genes: k141_37_16 or k141_47_20

17. Oxaloacetate decarboxylase sodium pump (OAADCS)
   H+ [cytosol] + 2 Sodium [cytosol] + Oxaloacetate [cytosol] => CO2 [cytosol] + 2 Sodium [periplasm] + Pyruvate [cytosol]
   Genes: k141_15_66 and k141_37_16

18. Alcohol dehydrogenase  reverse rxn  acetaldehyde   ethanol (ALCD2ir), EC 1.1.1.1, 1.1.1.71
   Acetaldehyde + H+ + Nicotinamide adenine dinucleotide - reduced <=> Ethanol + Nicotinamide adenine dinucleotide  (cytosol)
   Genes: k141_156_4 or k141_70_29

19. Alcohol dehydrogenase (ethanol) (ALCD2x), EC 1.1.1.1, 1.1.1.71
   Ethanol + Nicotinamide adenine dinucleotide <=> Acetaldehyde + H+ + Nicotinamide adenine dinucleotide - reduced  (cytosol)
   Genes: k141_156_4 or k141_70_29